Cysteine and methionine metabolism in Acetivibrio thermocellus ATCC 27405
Subsystem of Clostridium_thermocellum_ATCC_27405_SEED_model (yw595/SEED), a genome-scale metabolic model of Acetivibrio thermocellus ATCC 27405. It holds 17 reactions and 16 genes.
The model file names no subsystems; reactions are grouped by the subsystem or pathway that their identifiers have in BiGG, VMH, KEGG or MetaCyc, so a group may be only a fragment of its pathway.

reaction | equation | compartment | EC | gene rule | PMID
rxn00141: S-Adenosyl-L-homocysteine hydrolase | H2O + S-Adenosyl-homocysteine <-> Homocysteine + Adenosine | cytosol | 3.3.1.1 | peg.479 | -
rxn06078: O-Acetyl-L-homoserine acetate-lyase (adding methanethiol) | H2S2O3 + O-Acetyl-L-homoserine + trdrd <-> Acetate + Sulfite + Homocysteine + trdox | cytosol | 2.5.1.49 | (peg.3328) or (peg.2995) | -
rxn02302: O-Acetyl-L-homoserine succinate-lyase (adding cysteine) | L-Cysteine + O-Acetyl-L-homoserine <-> Acetate + Cystathionine | cytosol | 2.5.1.49 | peg.1379 | -
rxn00952: O-Acetyl-L-homoserine acetate-lyase (adding methanethiol) | H2S + O-Acetyl-L-homoserine <-> Acetate + H+ + Homocysteine | cytosol | 2.5.1.49 | (peg.3328) or (peg.2995) | -
rxn00649: O3-Acetyl-L-serine acetate-lyase (adding hydrogen sulfide) | H2S + O-Acetyl-L-serine <-> Acetate + H+ + L-Cysteine | cytosol | 2.5.1.65 | peg.2992 | -
rxn00566: L-Cysteine L-homocysteine-lyase (deaminating) | H2O + L-Cysteine <-> NH3 + Pyruvate + H2S | cytosol | 4.4.1.1 | peg.3338 | -
rxn05957: O-Succinyl-L-homoserine succinate-lyase (adding cysteine) | H2S + O-Succinyl-L-homoserine <-> Succinate + H+ + Homocysteine | cytosol | 2.5.1.48 | (peg.3328) or (peg.2995) | -
rxn00740: O-Succinyl-L-homoserine succinate-lyase (adding cysteine) | H2O + O-Succinyl-L-homoserine <-> NH3 + Succinate + H+ + 2-Oxobutyrate | cytosol | 2.5.1.48 | peg.1379 | -
rxn00693: 5-Methyltetrahydrofolate:L-homocysteine S-methyltransferase | Homocysteine + 5-Methyltetrahydrofolate <-> L-Methionine + Tetrahydrofolate | cytosol | 2.1.1.14 | peg.1802 and peg.1803 | -
rxn06077: L-methionine:oxidized-thioredoxin S-oxidoreductase | H2O + L-Methionine + trdox <-> L-Methionine S-oxide + trdrd | cytosol | 1.8.4.13 | peg.1159 | -
rxn00126: ATP:L-methione S-adenosyltransferase | H2O + ATP + L-Methionine <-> Phosphate + PPi + S-Adenosyl-L-methionine | cytosol | 2.5.1.6 | peg.2999 | -
rxn00127: S-Adenosyl-L-methionine carboxy-lyase | S-Adenosyl-L-methionine + H+ <-> CO2 + S-Adenosylmethioninamine | cytosol | 4.1.1.50 | peg.2914 | -
rxn01406: S-Adenosylmethioninamine:putrescine 3-aminopropyltransferase | Putrescine + S-Adenosylmethioninamine <-> H+ + 5-Methylthioadenosine + Spermidine | cytosol | 2.5.1.16 | peg.2817 | -
rxn01022: 5'-Methylthioadenosine:orthophosphate | Phosphate + H+ + 5-Methylthioadenosine <-> Adenine + methylthioribose-1-phosphate | cytosol | 2.4.2.28 | peg.2435 | -
rxn03057: 5-Methylthio-5-deoxy-D-ribose-1-phosphate ketol-isomerase | methylthioribose-1-phosphate <-> methylthioribulose-1-phosphate | cytosol | 5.3.1.23 | peg.2436 | -
rxn00423: serine O-acetyltransferase | Acetyl-CoA + L-Serine <-> CoA + O-Acetyl-L-serine | cytosol | 2.3.1.30 | peg.222 | -
rxn01304: Succinyl-CoA:L-homoserine O-succinyltransferase | Succinyl-CoA + L-Homoserine <-> CoA + O-Succinyl-L-homoserine | cytosol | 2.3.1.46 | peg.687 | -